Pseudomonas_E_sp__S36_bc31__testmultiplegenomes_RAST_fbamodel_SEED_model (TheMEMOLab/SalmonMicrobialGenomeAtlas_SMGA): D-Glutamine and D-glutamate metabolism
Organism: an organism or community that the file does not name
3 reactions and 3 genes.
The model file names no subsystems; reactions are grouped by the subsystem or pathway that their identifiers have in BiGG, VMH, KEGG or MetaCyc, so a group may be only a fragment of its pathway.

1. UDP-N-acetylmuramate:L-alanine ligase (ADP-forming), EC 6.3.2.8
   ATP + L-Alanine + UDP-MurNAc => ADP + Phosphate + H+ + UDP-N-acetylmuramoyl-L-alanine  (cytosol_0)
   Genes: Pseudomonas_E_sp._S36_bc31__testmultiplegenomes.RAST.CDS.5314

2. UDP-N-acetylmuramoyl-L-alanine:D-glutamate ligase(ADP-forming), EC 6.3.2.9
   ATP + D-Glutamate + UDP-N-acetylmuramoyl-L-alanine => ADP + Phosphate + H+ + UDP-N-acetylmuramoyl-L-alanyl-D-glutamate  (cytosol_0)
   Genes: Pseudomonas_E_sp._S36_bc31__testmultiplegenomes.RAST.CDS.5311

3. glutamate racemase, EC 5.1.1.3
   L-Glutamate <=> D-Glutamate  (cytosol_0)
   Genes: Pseudomonas_E_sp._S36_bc31__testmultiplegenomes.RAST.CDS.5239

Genes: Pseudomonas_E_sp._S36_bc31__testmultiplegenomes.RAST.CDS.5314, Pseudomonas_E_sp._S36_bc31__testmultiplegenomes.RAST.CDS.5311, Pseudomonas_E_sp._S36_bc31__testmultiplegenomes.RAST.CDS.5239